One subsystem of Path2Models BMID000000141276, a genome-scale metabolic model of Pyrococcus furiosus (strain ATCC 43587 / DSM 3638 / JCM 8422 / Vc1): 9 reactions and 8 genes.
The model assigns no subsystems; reactions are grouped by the KEGG pathway of their KEGG reaction, so a group may be only a fragment of its pathway. Arrows are two-way because the pipeline did not curate directions.

1. Fe(II):oxygen oxidoreductase, EC 1.16.3.1
   4 H(+) + 4 Fe(2+) + dioxygen ⇌ 4 Fe(3+) + 2 H2O  (intracellular)
   Genes: PF_RS03750

2. L-glutamate:tRNA(Glu) ligase (AMP-forming), EC 6.1.1.17, 6.1.1.24
   ATP + L-glutamate + tRNA(Glu) ⇌ diphosphate(3-) + AMP + L-glutamyl-tRNA(Glu)  (intracellular)
   Genes: PF_RS08855

3. ATP:cob(I)yrinic acid-a,c-diamide Cobeta-adenosyltransferase, EC 2.5.1.17
   H(+) + ATP + Cob(I)yrinate a,c diamide ⇌ adenosylcob(III)yrinate a,c-diamide + triphosphate(4-)  (intracellular)
   Genes: cobO

4. R05225, EC 6.3.5.10
   4 H(+) + 4 ADP + adenosylcobyrate + 4 L-glutamate + 4 phosphate ⇌ adenosylcob(III)yrinate a,c-diamide + 4 H2O + 4 ATP + 4 L-glutamine zwitterion  (intracellular)
   Genes: PF_RS01530

5. ATP:cobinamide Cobeta-adenosyltransferase, EC 2.5.1.17
   H(+) + cob(I)inamide + ATP ⇌ triphosphate(4-) + adenosylcobinamide  (intracellular)
   Genes: cobO

6. adenosylcobinamide amidohydrolase, EC 3.5.1.90
   H2O + adenosylcobinamide ⇌ (2R)-2-hydroxypropylammonium + adenosylcobyrate  (intracellular)
   Genes: PF_RS01550 or cbiB

7. adenosylcobyric acid:(R)-1-aminopropan-2-ol ligase (ADP-forming), EC 6.3.1.10
   H(+) + adenosylcobinamide + ADP + phosphate ⇌ (2R)-2-hydroxypropylammonium + ATP + adenosylcobyrate  (intracellular)
   Genes: cbiB or PF_RS01550

8. adenosylcobyric acid:(R)-1-aminopropan-2-yl phosphate ligase, EC 6.3.1.10
   H(+) + ADP + adenosylcobinamide phosphate(1-) + phosphate ⇌ (R)-1-ammoniopropan-2-yl phosphate(1-) + ATP + adenosylcobyrate  (intracellular)
   Genes: cbiB

9. R05223, EC 2.7.8.26
   H(+) + GMP(3-) + adenosylcobalamin ⇌ adenosylcobinamide-GDP + alpha-ribazole  (intracellular)
   Genes: cobS or cobS or PF0837

Subsystem: Porphyrin and chlorophyll metabolism